faecalibacterium_taiwanense (brovolia/bacmodel): 8-amino-7-oxononanoate biosynthesis IV
Organism: Faecalibacterium taiwanense
58 reactions and 2 genes.

- H+ + NADH + (2E)-Dodecenoyl-[acp] => NAD + Dodecanoyl-ACP in the cytosol. Dodecanoyl-[acyl-carrier protein]:malonyl-CoA C-acyltransferase(decarboxylating, oxoacyl- and enoyl-reducing) (EC 1.3.1.9), encoded by scaffold2_size492260_162.
- (R)-3-Hydroxybutanoyl-[acyl-carrier protein] => H2O + But-2-enoyl-[acyl-carrier protein] in the cytosol. (3R)-3-Hydroxybutanoyl-[acyl-carrier-protein] hydro-lyase (EC 4.2.1.59), no gene assigned.
- H+ + NADH + But-2-enoyl-[acyl-carrier protein] => NAD + Butyryl-ACP in the cytosol. Butyryl-[acyl-carrier protein]:malonyl-CoA C-acyltransferase(decarboxylating, oxoacyl- and enoyl-reducing) (EC 1.3.1.9), encoded by scaffold2_size492260_162.
- (R)-3-Hydroxyacyl-[acyl-carrier protein] <=> H2O + But-2-enoyl-[acyl-carrier protein] in the cytosol. 3-hydroxyacyl-[acyl-carrier-protein] dehydratase (n-C4:0) (EC 4.2.1.59), no gene assigned.
- D-3-Hydroxyhexanoyl-[acp] <=> H2O + (2E)-Hexenoyl-[acp] in the cytosol. (3R)-3-Hydroxybutanoyl-[acyl-carrier-protein] hydro-lyase (EC 4.2.1.59), no gene assigned.
- H+ + NADH + (2E)-Hexenoyl-[acp] => NAD + Hexanoyl-ACP in the cytosol. Hexanoyl-[acyl-carrier protein]:malonyl-CoA C-acyltransferase(decarboxylating, oxoacyl- and enoyl-reducing) (EC 1.3.1.9), encoded by scaffold2_size492260_162.
- R-3-hydroxypalmitoyl-acyl-carrierprotein- <=> H2O + (2E)-Hexadecenoyl-[acp] in the cytosol. (3R)-3-Hydroxypalmitoyl-[acyl-carrier-protein] hydro-lyase (EC 4.2.1.59), no gene assigned.
- H+ + NADH + (2E)-Hexadecenoyl-[acp] => NAD + hexadecanoyl-acp in the cytosol. Hexadecanoyl-[acyl-carrier protein]:malonyl-CoA C-acyltransferase(decarboxylating, oxoacyl- and enoyl-reducing) (EC 1.3.1.9), encoded by scaffold2_size492260_162.
- H+ + NADH + (2E)-Hexadecenoyl-[acp] => NAD + Palmitoyl-ACP in the cytosol. trans hexadecenoyl-[acp] reductase (EC 1.3.1.9), encoded by scaffold2_size492260_162.
- (R)-3-Hydroxyoctanoyl-[acyl-carrier protein] => H2O + (2E)-Octenoyl-[acp] in the cytosol. (3R)-3-Hydroxybutanoyl-[acyl-carrier-protein] hydro-lyase (EC 4.2.1.59), no gene assigned.
- H+ + NADH + (2E)-Octenoyl-[acp] => NAD + Octanoyl-ACP in the cytosol. Octanoyl-[acyl-carrier protein]:malonyl-CoA C-acyltransferase(decarboxylating, oxoacyl- and enoyl-reducing) (EC 1.3.1.9), encoded by scaffold2_size492260_162.
- HMA <=> H2O + (2E)-Tetradecenoyl-[acp] in the cytosol. (3R)-3-Hydroxypalmitoyl-[acyl-carrier-protein] hydro-lyase (EC 4.2.1.59), no gene assigned.
- H+ + NADH + (2E)-Tetradecenoyl-[acp] => NAD + Myristoyl-ACP in the cytosol. Tetradecanoyl-[acyl-carrier protein]:malonyl-CoA C-acyltransferase(decarboxylating, oxoacyl- and enoyl-reducing) (EC 1.3.1.9), encoded by scaffold2_size492260_162.
- NADP + R-3-hydroxypalmitoyl-acyl-carrierprotein- <=> H+ + NADPH + 3-oxohexadecanoyl-acp in the cytosol. (3R)-3-Hydroxypalmitoyl-[acyl-carrier-protein]:NADP+ oxidoreductase (EC 1.1.1.100), encoded by scaffold2_size492260_159.
- NADP + D-3-Hydroxyhexanoyl-[acp] <=> H+ + NADPH + 3-Oxohexanoyl-[acp] in the cytosol. (3R)-3-Hydroxyhexanoyl-[acyl-carrier-protein]:NADP+ oxidoreductase (EC 1.1.1.100), encoded by scaffold2_size492260_159.
- H+ + NADPH + 3-oxodecanoyl-acp => NADP + (R)-3-Hydroxydecanoyl-[acyl-carrier protein] in the cytosol. (3R)-3-Hydroxydecanoyl-[acyl-carrier-protein]:NADP+ oxidoreductase (EC 1.1.1.100), encoded by scaffold2_size492260_159.
- (R)-3-Hydroxydecanoyl-[acyl-carrier protein] <=> H2O + (2E)-Decenoyl-[acp] in the cytosol. (3R)-3-Hydroxybutanoyl-[acyl-carrier-protein] hydro-lyase (EC 4.2.1.59), no gene assigned.
- H+ + NADH + (2E)-Decenoyl-[acp] => NAD + Decanoyl-ACP in the cytosol. Decanoyl-[acyl-carrier protein]:malonyl-CoA C-acyltransferase(decarboxylating, oxoacyl- and enoyl-reducing) (EC 1.3.1.9), encoded by scaffold2_size492260_162.
- NADP + (R)-3-Hydroxybutanoyl-[acyl-carrier protein] <=> H+ + NADPH + Acetoacetyl-ACP in the cytosol. (3R)-3-Hydroxybutanoyl-[acyl-carrier protein]:NADP+ oxidoreductase (EC 1.1.1.100), encoded by scaffold2_size492260_159.
- NADP + D-3-Hydroxydodecanoyl-[acp] <=> H+ + NADPH + 3-oxododecanoyl-acp in the cytosol. (3R)-3-Hydroxydodecanoyl-[acyl-carrier-protein]:NADP+ oxidoreductase (EC 1.1.1.100), encoded by scaffold2_size492260_159.
- NADP + (R)-3-Hydroxyoctanoyl-[acyl-carrier protein] <=> H+ + NADPH + 3-oxooctanoyl-acp in the cytosol. (3R)-3-Hydroxyoctanoyl-[acyl-carrier-protein]:NADP+ oxidoreductase (EC 1.1.1.100), encoded by scaffold2_size492260_159.
- NADP + HMA <=> H+ + NADPH + 3-oxotetradecanoyl-acp in the cytosol. (3R)-3-Hydroxytetradecanoyl-[acyl-carrier-protein]:NADP+ oxidoreductase (EC 1.1.1.100), encoded by scaffold2_size492260_159.
- H+ + NADPH + 4-methyl-3-oxo-hexanoyl-ACP <=> NADP + 4-methyl-3-hydroxy-hexanoyl-ACP in the cytosol. 4-methyl-3-oxo-hexanoyl-ACP:NADP+ oxidoreductase (EC 1.1.1.100), encoded by scaffold2_size492260_159.
- H+ + NADPH + 6-methyl-3-oxo-octanoyl-ACP <=> NADP + 6-methyl-3-hydroxy-octanoyl-ACP in the cytosol. 6-methyl-3-oxo-octanoyl-ACP:NADP+ oxidoreductase (EC 1.1.1.100), encoded by scaffold2_size492260_159.
- H+ + NADPH + 8-methyl-3-oxo-decanoyl-ACP <=> NADP + 8-methyl-3-hydroxy-decanoyl-ACP in the cytosol. 8-methyl-3-oxo-decanoyl-ACP:NADP+ oxidoreductase (EC 1.1.1.100), encoded by scaffold2_size492260_159.
- H+ + NADPH + 10-methyl-3-oxo-dodecanoyl-ACP <=> NADP + 10-methyl-3-hydroxy-dodecanoyl-ACP in the cytosol. 10-methyl-3-oxo-dodecanoyl-ACP:NADP+ oxidoreductase (EC 1.1.1.100), encoded by scaffold2_size492260_159.
- H+ + NADPH + 12-methyl-3-oxo-tetra-decanoyl-ACP <=> NADP + 12-methyl-3-hydroxy-tetra-decanoyl-ACP in the cytosol. 12-methyl-3-oxo-tetra-decanoyl-ACP:NADP+ oxidoreductase (EC 1.1.1.100), encoded by scaffold2_size492260_159.
- H+ + NADPH + 14-methyl-3-oxo-hexa-decanoyl-ACP <=> NADP + 14-methyl-3-hydroxy-hexa-decanoyl-ACP in the cytosol. 14-methyl-3-oxo-hexa-decanoyl-ACP:NADP+ oxidoreductase (EC 1.1.1.100), encoded by scaffold2_size492260_159.
- H+ + NADPH + 5-methyl-3-oxo-hexanoyl-ACP <=> NADP + 5-methyl-3-hydroxy-hexanoyl-ACP in the cytosol. 5-methyl-3-oxo-hexanoyl-ACP:NADP+ oxidoreductase (EC 1.1.1.100), encoded by scaffold2_size492260_159.
- H+ + NADPH + 7-methyl-3-oxo-octanoyl-ACP <=> NADP + 7-methyl-3-hydroxy-octanoyl-ACP in the cytosol. 7-methyl-3-oxo-octanoyl-ACP:NADP+ oxidoreductase (EC 1.1.1.100), encoded by scaffold2_size492260_159.
- H+ + NADPH + 9-methyl-3-oxo-decanoyl-ACP <=> NADP + 9-methyl-3-hydroxy-decanoyl-ACP in the cytosol. 9-methyl-3-oxo-decanoyl-ACP:NADP+ oxidoreductase (EC 1.1.1.100), encoded by scaffold2_size492260_159.
- H+ + NADPH + 11-methyl-3-oxo-dodecanoyl-ACP <=> NADP + 11-methyl-3-hydroxy-dodecanoyl-ACP in the cytosol. 11-methyl-3-oxo-dodecanoyl-ACP:NADP+ oxidoreductase (EC 1.1.1.100), encoded by scaffold2_size492260_159.
- H+ + NADPH + 13-methyl-3-oxo-tetra-decanoyl-ACP <=> NADP + 13-methyl-3-hydroxy-tetra-decanoyl-ACP in the cytosol. 13-methyl-3-oxo-tetra-decanoyl-ACP:NADP+ oxidoreductase (EC 1.1.1.100), encoded by scaffold2_size492260_159.
- H+ + NADPH + 15-methyl-3-oxo-hexa-decanoyl-ACP <=> NADP + 15-methyl-3-hydroxy-hexa-decanoyl-ACP in the cytosol. 15-methyl-3-oxo-hexa-decanoyl-ACP:NADP+ oxidoreductase (EC 1.1.1.100), encoded by scaffold2_size492260_159.
- H+ + NADPH + 4-methyl-3-oxo-pentanoyl-ACP <=> NADP + 4-methyl-3-hydroxy-pentanoyl-ACP in the cytosol. 4-methyl-3-oxo-pentanoyl-ACP:NADP+ oxidoreductase (EC 1.1.1.100), encoded by scaffold2_size492260_159.
- H+ + NADPH + 6-methyl-3-oxo-heptanoyl-ACP <=> NADP + 6-methyl-3-hydroxy-heptanoyl-ACP in the cytosol. 6-methyl-3-oxo-heptanoyl-ACP:NADP+ oxidoreductase (EC 1.1.1.100), encoded by scaffold2_size492260_159.
- H+ + NADPH + 8-methyl-3-oxo-nonanoyl-ACP <=> NADP + 8-methyl-3-hydroxy-nonanoyl-ACP in the cytosol. 8-methyl-3-oxo-nonanoyl-ACP:NADP+ oxidoreductase (EC 1.1.1.100), encoded by scaffold2_size492260_159.
- H+ + NADPH + 10-methyl-3-oxo-undecanoyl-ACP <=> NADP + 10-methyl-3-hydroxy-undecanoyl-ACP in the cytosol. 10-methyl-3-oxo-undecanoyl-ACP:NADP+ oxidoreductase (EC 1.1.1.100), encoded by scaffold2_size492260_159.
- H+ + NADPH + 12-methyl-3-oxo-tridecanoyl-ACP <=> NADP + 12-methyl-3-hydroxy-tridecanoyl-ACP in the cytosol. 12-methyl-3-oxo-tridecanoyl-ACP:NADP+ oxidoreductase (EC 1.1.1.100), encoded by scaffold2_size492260_159.
- H+ + NADPH + 14-methyl-3-oxo-pentadecanoyl-ACP <=> NADP + 14-methyl-3-hydroxy-pentadecanoyl-ACP in the cytosol. 14-methyl-3-oxo-pentadecanoyl-ACP:NADP+ oxidoreductase (EC 1.1.1.100), encoded by scaffold2_size492260_159.
- H+ + NADPH + 3-Oxooctodecanoyl-ACP <=> NADP + 3-Hydroxyoctodecanoyl-ACP in the cytosol. 3-Hydroxyoctodecanoyl-ACP:NADP+ oxidoreductase (EC 1.1.1.100), encoded by scaffold2_size492260_159.
- H+ + NADH + trans-2,3-Dehydroacyl-[acyl-carrier protein] => NAD + Acyl-[acyl-carrier protein] in the cytosol. acyl-[acyl-carrier-protein]:NAD+ oxidoreductase (EC 1.3.1.9), encoded by scaffold2_size492260_162.
- R-3-hydroxypalmitoyl-acyl-carrierprotein- <=> H2O + 2-Hexadecenoyl-[acyl-carrier protein] in the cytosol. (3R)-3-Hydroxypalmitoyl-[acyl-carrier protein] hydro-lyase (EC 4.2.1.59), no gene assigned.
- H+ + NADH + (2E)-Octadecenoyl-[acp] => NAD + Stearoyl-[acyl-carrier protein] in the cytosol. rxn07579 (EC 1.3.1.9), encoded by scaffold2_size492260_162.
- H+ + NADPH + 3-oxo-cis-dodec-5-enoyl-[acyl-carrier protein] <=> NADP + (R)-3-hydroxy-cis-dodec-5-enoyl-[acyl-carrier protein] in the cytosol. 3-oxoacyl-[acyl-carrier-protein] reductase (n-C12:1) (EC 1.1.1.100), encoded by scaffold2_size492260_159.
- (R)-3-hydroxy-cis-dodec-5-enoyl-[acyl-carrier protein] => H2O + trans-3-cis-5-dodecenoyl-[acyl-carrier protein] in the cytosol. 3-hydroxyacyl-[acyl-carrier-protein] dehydratase (n-C12:1) (EC 4.2.1.59), no gene assigned.
- H+ + NADH + trans-3-cis-5-dodecenoyl-[acyl-carrier protein] <=> NAD + cis-dodec-5-enoyl-[acyl-carrier protein] in the cytosol. enoyl-[acyl-carrier-protein] reductase (NADH) (n-C12:1) (EC 1.3.1.9), encoded by scaffold2_size492260_162.
- H+ + NADPH + 3-oxo-cis-myristol-7-eoyl-[acyl-carrier protein] <=> NADP + (R)-3-hydroxy-cis-myristol-7-eoyl-[acyl-carrier protein] in the cytosol. 3-oxoacyl-[acyl-carrier-protein] reductase (n-C14:1) (EC 1.1.1.100), encoded by scaffold2_size492260_159.
- (R)-3-hydroxy-cis-myristol-7-eoyl-[acyl-carrier protein] => H2O + trans-3-cis-7-myristoleoyl-[acyl-carrier protein] in the cytosol. 3-hydroxyacyl-[acyl-carrier-protein] dehydratase (n-C14:1) (EC 4.2.1.59), no gene assigned.
- H+ + NADH + trans-3-cis-7-myristoleoyl-[acyl-carrier protein] <=> NAD + Tetradecenoyl-ACP in the cytosol. enoyl-[acyl-carrier-protein] reductase (NADH) (n-C14:1) (EC 1.3.1.9), encoded by scaffold2_size492260_162.
- H+ + NADPH + 3-oxo-cis-palm-9-eoyl-[acyl-carrier protein] <=> NADP + (R)-3-hydroxy-cis-palm-9-eoyl-[acyl-carrier protein] in the cytosol. 3-oxoacyl-[acyl-carrier-protein] reductase (n-C16:1) (EC 1.1.1.100), encoded by scaffold2_size492260_159.
- (R)-3-hydroxy-cis-palm-9-eoyl-[acyl-carrier protein] => H2O + trans-3-cis-9-palmitoleoyl-[acyl-carrier protein] in the cytosol. 3-hydroxyacyl-[acyl-carrier-protein] dehydratase (n-C16:1) (EC 4.2.1.59), no gene assigned.
- H+ + NADH + trans-3-cis-9-palmitoleoyl-[acyl-carrier protein] <=> NAD + Hexadecenoyl-ACP in the cytosol. enoyl-[acyl-carrier-protein] reductase (NADH) (n-C16:1) (EC 1.3.1.9), encoded by scaffold2_size492260_162.
- H+ + NADPH + 3-Oxooctadecanoyl-[acyl-carrier protein] <=> NADP + R-3-Hydroxyoctadecanoyl-acyl-carrierprotein- in the cytosol. 3-oxoacyl-[acyl-carrier-protein] reductase (n-C18:0) (EC 1.1.1.100), encoded by scaffold2_size492260_159.
- R-3-Hydroxyoctadecanoyl-acyl-carrierprotein- => H2O + trans-octadec-2-enoyl-[acyl-carrier protein] in the cytosol. 3-hydroxyacyl-[acyl-carrier-protein] dehydratase (n-C18:0) (EC 4.2.1.59), no gene assigned.
- H+ + NADPH + 3-oxo-cis-vacc-11-enoyl-[acyl-carrier protein] <=> NADP + (R)-3-hydroxy-cis-vacc-11-enoyl-[acyl-carrier protein] in the cytosol. 3-oxoacyl-[acyl-carrier-protein] reductase (n-C18:1) (EC 1.1.1.100), encoded by scaffold2_size492260_159.
- (R)-3-hydroxy-cis-vacc-11-enoyl-[acyl-carrier protein] => H2O + trans-3-cis-11-vacceoyl-[acyl-carrier protein] in the cytosol. 3-hydroxyacyl-[acyl-carrier-protein] dehydratase (n-C18:1) (EC 4.2.1.59), no gene assigned.
- H+ + NADH + trans-3-cis-11-vacceoyl-[acyl-carrier protein] <=> NAD + Octadecenoyl-ACP in the cytosol. enoyl-[acyl-carrier-protein] reductase (NADH) (n-C18:1) (EC 1.3.1.9), encoded by scaffold2_size492260_162.